AGORA2 Escherichia coli TW07793: Heme synthesis
Organism: Escherichia coli TW07793
9 reactions and 8 genes.

1. Ferrochelatase, Cytosol
   Fe2+ + Protoporphyrin => 2 proton + Protoheme  (cytosol)
   Genes: ECTW07793_RS04040

2. Heme O synthase, EC 2.5.1.-
   Farnesyl diphosphate + Water + Protoheme => Heme O + Diphosphate  (cytosol)
   Genes: ECTW07793_RS04270

3. glutamate-1-semialdehyde aminotransferase, EC 5.4.3.8
   L-Glutamate 1-semialdehyde <=> 5-Amino-4-oxopentanoate  (cytosol)
   Genes: ECTW07793_RS06075

4. Porphobilinogen Synthase, EC 4.2.1.24
   2 5-Amino-4-oxopentanoate => 2 Water + proton + Porphobilinogen  (cytosol)
   Genes: ECTW07793_RS04545

5. Hydroxymethylbilane Synthase, EC 2.5.1.61, 4.3.1.8
   Water + 4 Porphobilinogen => Hydroxymethylbilane + 4 Ammonium  (cytosol)
   Genes: ECTW07793_RS15095

6. Uroporphyrinogen-Iii Synthase, EC 4.2.1.75
   Hydroxymethylbilane => Water + Uroporphyrinogen III  (cytosol)
   Genes: ECTW07793_RS15100

7. Uroporphyrinogen Decarboxylase (Uroporphyrinogen Iii), EC 4.1.1.37
   4 proton + Uroporphyrinogen III => 4 Carbon dioxide + Coproporphyrinogen III  (cytosol)
   Genes: ECTW07793_RS08780

8. Coproporphyrinogen Oxidase (O2 Required), EC 1.3.3.3
   Coproporphyrinogen III + 2 proton + O2 => 2 Carbon dioxide + 2 Water + Protoporphyrinogen IX  (cytosol)
   Genes: ECTW07793_RS13060

9. uroporphyrinogen decarboxylase (uroporphyrinogen I), EC 4.1.1.37
   UroporphyrinogenI + 4 proton => 4 Carbon dioxide + Coproporphyrinogen I  (cytosol)
   Genes: ECTW07793_RS08780

Genes: ECTW07793_RS13060, ECTW07793_RS04040, ECTW07793_RS06075, ECTW07793_RS04270, ECTW07793_RS15095, ECTW07793_RS04545, ECTW07793_RS15100, ECTW07793_RS08780